Glutathione metabolism - Bordetella bronchiseptica MO149
KEGG pathway bbm00480
Organism: Bordetella bronchiseptica MO149 (Prokaryotes > Bacteria > Betaproteobacteria > Bordetella)
Projected from a reference pathway through KEGG orthologs, so not all of it need apply to this organism.
Class: Metabolism > Metabolism of other amino acids

[Glutathione biosynthesis, glutamate => glutathione (module M00118, complete in this genome)]
1. L-Glutamate => gamma-L-Glutamyl-L-cysteine. ATP + L-Glutamate + L-Cysteine <=> ADP + Orthophosphate + gamma-L-Glutamyl-L-cysteine (R00894, EC 6.3.2.2). Catalysed by glutamate---cysteine ligase: gshA (BN115_4237); glutamate---cysteine ligase / carboxylate-amine ligase: BN115_0274.
2. gamma-L-Glutamyl-L-cysteine => Glutathione. ATP + gamma-L-Glutamyl-L-cysteine + Glycine <=> ADP + Orthophosphate + Glutathione (R00497, EC 6.3.2.3). Catalysed by glutathione synthase: gshB (BN115_2884).

[Further reactions]
5-Oxoproline => L-Glutamate. ATP + 5-Oxoproline + 2 H2O <=> ADP + Orthophosphate + L-Glutamate (R00251, EC 3.5.2.9). Catalysed by 5-oxoprolinase (ATP-hydrolysing): oplaH (BN115_2170); 5-oxoprolinase (ATP-hydrolysing) subunit A: BN115_4155, BN115_4402.
NADPH + Glutathione disulfide => NADP+ + Glutathione. 2 Glutathione + NADP+ <=> Glutathione disulfide + NADPH + H+ (R00115, EC 1.8.1.7). Catalysed by glutathione reductase (NADPH): gor (BN115_2690).
Glutathione => Glutathione disulfide. Hydrogen peroxide + 2 Glutathione <=> Glutathione disulfide + 2 H2O (R00274, EC 1.11.1.9). Catalysed by glutathione peroxidase: BN115_2257.
Glutathione => Cys-Gly + L-Glutamate. Glutathione + H2O <=> Cys-Gly + L-Glutamate (R00494, EC 3.4.19.13). Catalysed by gamma-glutamyltranspeptidase / glutathione hydrolase: BN115_1552, BN115_2606, BN115_3905, BN115_3925, BN115_3653, ggt (BN115_3739).
Cys-Gly => Glycine + L-Cysteine. Cys-Gly + H2O <=> L-Cysteine + Glycine (R00899, EC 3.4.11.1, 3.4.11.2). Catalysed by leucyl aminopeptidase: pepA (BN115_3408); aminopeptidase N: pepN (BN115_3107).
Glutathione + L-Amino acid => (5-L-Glutamyl)-L-amino acid + Cys-Gly. Glutathione + L-Amino acid <=> Cys-Gly + (5-L-Glutamyl)-L-amino acid (R01262, EC 2.3.2.2). Catalysed by gamma-glutamyltranspeptidase / glutathione hydrolase: BN115_1552, BN115_2606, BN115_3905, BN115_3925, BN115_3653, ggt.
RX + Glutathione => R-S-Glutathione. RX + Glutathione <=> Halide + R-S-Glutathione (R03522, EC 2.5.1.18). Catalysed by glutathione S-transferase: BN115_0430, gst (BN115_0647), gst (BN115_2395), BN115_3085, gst (BN115_2241), BN115_0072, BN115_0477, BN115_1345.
R-S-Glutathione => R-S-Cysteinylglycine + L-Glutamate. R-S-Glutathione + H2O <=> R-S-Cysteinylglycine + L-Glutamate (R03916, EC 2.3.2.2). Catalysed by gamma-glutamyltranspeptidase / glutathione hydrolase: BN115_1552, BN115_2606, BN115_3905, BN115_3925, BN115_3653, ggt.
R-S-Cysteinylglycine => S-Substituted L-cysteine + Glycine. R-S-Cysteinylglycine + H2O <=> S-Substituted L-cysteine + Glycine (R04951, EC 3.4.11.1, 3.4.11.2). Catalysed by leucyl aminopeptidase: pepA; aminopeptidase N: pepN.
Glutathione <=> Cys-Gly + 5-Oxoproline (R11861, EC 4.3.2.7). Catalysed by glutathione-specific gamma-glutamylcyclotransferase: BN115_3730, BN115_3864.
Glutathione => Glutathione disulfide. 2 Glutathione + ROOH <=> Glutathione disulfide + H2O + ROH (R12578, EC 1.11.1.27). Catalysed by glutathione-dependent peroxiredoxin: BN115_2137; glutaredoxin/glutathione-dependent peroxiredoxin: BN115_1291.
NADP+ => NADPH. Isocitrate + NADP+ <=> 2-Oxoglutarate + CO2 + NADPH + H+ (R00267, EC 1.1.1.42). Catalysed by isocitrate dehydrogenase: icdA (BN115_3600).

[Modules complete in this genome]
Glutathione biosynthesis, glutamate => glutathione (M00118)
